One subsystem of Lactobacillus plantarum strain AG30 (Tjmoutinho/Lactobacillus), a genome-scale metabolic model of Lactiplantibacillus plantarum: 4 reactions and 7 genes.
The model file names no subsystems; reactions are grouped by the subsystem or pathway that their identifiers have in BiGG, VMH, KEGG or MetaCyc, so a group may be only a fragment of its pathway.

1. Sedoheptulose 1,7-bisphosphate D-glyceraldehyde-3-phosphate-lyase, EC 4.1.2.-, 4.1.2.13
   Sedoheptulose 1,7-bisphosphate ⇌ Glycerone-phosphate + D-Erythrose4-phosphate  (cytosol)
   Genes: 1590_._141_._peg_._1440

2. D-Fructose 6-phosphate:D-glyceraldehyde-3-phosphate glycolaldehyde transferase, EC 2.2.1.1
   D-fructose-6-phosphate + Glyceraldehyde3-phosphate ⇌ D-Xylulose5-phosphate + D-Erythrose4-phosphate  (cytosol)
   Genes: 1590_._141_._peg_._1806 or 1590_._141_._peg_._2162 or 1590_._141_._peg_._387

3. Sedoheptulose 1,7-bisphosphate 1-phosphohydrolase, EC 3.1.3.11, 3.1.3.37
   H2O + Sedoheptulose 1,7-bisphosphate → Phosphate + Sedoheptulose7-phosphate  (cytosol)
   Genes: 1590_._141_._peg_._2663

4. D-fructose-6-phosphate D-erythrose-4-phosphate-lyase (adding phosphate; acetyl-phosphate-forming), EC 4.1.2.22
   Phosphate + D-fructose-6-phosphate → H2O + Acetylphosphate + D-Erythrose4-phosphate  (cytosol)
   Genes: 1590_._141_._peg_._1794 or 1590_._141_._peg_._2592

Genes: 1590_._141_._peg_._1440, 1590_._141_._peg_._2663, 1590_._141_._peg_._1794, 1590_._141_._peg_._2592, 1590_._141_._peg_._1806, 1590_._141_._peg_._2162, 1590_._141_._peg_._387

Subsystem: Carbon fixation in photosynthetic organisms